# Butanoate metabolism - Pseudomonas simiae PICF7
KEGG pathway pff00650
Organism: Pseudomonas simiae PICF7 (Prokaryotes > Bacteria > other Gammaproteobacteria > Pseudomonas)
Genes are placed on KEGG's reference pathway by orthology. The organism may not use every step.
Only part of this genome's gene assignments is listed here.
Class: Metabolism > Carbohydrate metabolism

[GABA (gamma-Aminobutyrate) shunt (module M00027, partly present)]
Step 1: L-Glutamate => 4-Aminobutanoate. Reaction R00261.
Step 2: 4-Aminobutanoate <=> Succinate semialdehyde. 4-Aminobutanoate + 2-Oxoglutarate <=> Succinate semialdehyde + L-Glutamate (R01648, EC 2.6.1.19). Catalysed by 4-aminobutyrate aminotransferase / (S)-3-amino-2-methylpropionate transaminase / 5-aminovalerate transaminase: PFLUOLIPICF702725; 5-aminovalerate/4-aminobutyrate aminotransferase: PFLUOLIPICF707305.
Step 3: Succinate semialdehyde => Succinate. Succinate semialdehyde + NAD+ + H2O <=> Succinate + NADH + H+ (R00713, EC 1.2.1.16, 1.2.1.24). Catalysed by succinate-semialdehyde dehydrogenase / glutarate-semialdehyde dehydrogenase: gabD (PFLUOLIPICF707310); succinate-semialdehyde dehydrogenase: PFLUOLIPICF717645. Alternatively: Succinate semialdehyde + NADP+ + H2O <=> Succinate + NADPH + H+ (R00714, EC 1.2.1.16, 1.2.1.79). Catalysed by succinate-semialdehyde dehydrogenase / glutarate-semialdehyde dehydrogenase: gabD; succinate-semialdehyde dehydrogenase: PFLUOLIPICF717645.

[Further reactions]
* Acetyl-CoA <=> Acetoacetyl-CoA. 2 Acetyl-CoA <=> CoA + Acetoacetyl-CoA (R00238, EC 2.3.1.9). Catalysed by acetyl-CoA C-acetyltransferase: PFLUOLIPICF705105, PFLUOLIPICF715330, PFLUOLIPICF721410, PFLUOLIPICF722810, PFLUOLIPICF726840.
* (S)-3-Hydroxy-3-methylglutaryl-CoA => Acetoacetate + Acetyl-CoA. (S)-3-Hydroxy-3-methylglutaryl-CoA <=> Acetyl-CoA + Acetoacetate (R01360, EC 4.1.3.4). Catalysed by hydroxymethylglutaryl-CoA lyase: PFLUOLIPICF719610.
* Acetoacetate => Acetoacetyl-CoA. ATP + Acetoacetate + CoA <=> AMP + Diphosphate + Acetoacetyl-CoA (R01357, EC 6.2.1.16). Catalysed by acetoacetyl-CoA synthetase: PFLUOLIPICF725245.
* Succinate <=> Fumarate. Quinone + Succinate <=> Hydroquinone + Fumarate (R02164, EC 1.3.5.1). Catalysed by succinate dehydrogenase flavoprotein subunit: sdhA (PFLUOLIPICF727975); succinate dehydrogenase iron-sulfur subunit: sdhB (PFLUOLIPICF727970); succinate dehydrogenase membrane anchor subunit: PFLUOLIPICF727980.
* Pyruvate => (S)-2-Acetolactate. (S)-2-Acetolactate + CO2 <=> 2 Pyruvate (R00226, EC 2.2.1.6). Catalysed by acetolactate synthase I/II/III large subunit: PFLUOLIPICF700155, PFLUOLIPICF700910, PFLUOLIPICF712640, PFLUOLIPICF724075; acetolactate synthase I/III small subunit: PFLUOLIPICF712645.
* (R)-Acetoin <=> (R,R)-Butane-2,3-diol. (R,R)-Butane-2,3-diol + NAD+ <=> (R)-Acetoin + NADH + H+ (R02946, EC 1.1.1.4). Catalysed by meso-butanediol dehydrogenase / (S,S)-butanediol dehydrogenase / diacetyl reductase: PFLUOLIPICF725640.
* Diacetyl => (R)-Acetoin. (R)-Acetoin + NAD+ <=> Diacetyl + NADH + H+ (R02855, EC 1.1.1.303). Catalysed by meso-butanediol dehydrogenase / (S,S)-butanediol dehydrogenase / diacetyl reductase: PFLUOLIPICF725640.
* Diacetyl => (S)-Acetoin. Diacetyl + NADH + H+ <=> (S)-Acetoin + NAD+ (R09078, EC 1.1.1.304). Catalysed by meso-butanediol dehydrogenase / (S,S)-butanediol dehydrogenase / diacetyl reductase: PFLUOLIPICF725640.
* (S)-Acetoin <=> (S,S)-Butane-2,3-diol. (S,S)-Butane-2,3-diol + NAD+ <=> (S)-Acetoin + NADH + H+ (R03707, EC 1.1.1.76). Catalysed by meso-butanediol dehydrogenase / (S,S)-butanediol dehydrogenase / diacetyl reductase: PFLUOLIPICF725640.
* Butanoyl-CoA => Crotonoyl-CoA. Butanoyl-CoA + FAD <=> FADH2 + Crotonoyl-CoA (R01175, EC 1.3.8.1). Catalysed by butyryl-CoA dehydrogenase: PFLUOLIPICF722815.
* Crotonoyl-CoA => Butanoyl-CoA. Butanoyl-CoA + NAD+ <=> Crotonoyl-CoA + NADH + H+ (R01171, EC 1.3.1.44). Catalysed by enoyl-[acyl-carrier protein] reductase / trans-2-enoyl-CoA reductase (NAD+): PFLUOLIPICF700375.
* Crotonoyl-CoA <=> (S)-3-Hydroxybutanoyl-CoA. (S)-3-Hydroxybutanoyl-CoA <=> Crotonoyl-CoA + H2O (R03026, EC 4.2.1.17). Catalysed by enoyl-CoA hydratase: PFLUOLIPICF722820; 3-hydroxyacyl-CoA dehydrogenase / enoyl-CoA hydratase / 3-hydroxybutyryl-CoA epimerase: PFLUOLIPICF715335; 3-hydroxyacyl-CoA dehydrogenase / enoyl-CoA hydratase / 3-hydroxybutyryl-CoA epimerase / enoyl-CoA isomerase: fadB (PFLUOLIPICF700625).
* (S)-3-Hydroxybutanoyl-CoA <=> Acetoacetyl-CoA. (S)-3-Hydroxybutanoyl-CoA + NAD+ <=> Acetoacetyl-CoA + NADH + H+ (R01975, EC 1.1.1.35). Catalysed by 3-hydroxyacyl-CoA dehydrogenase / enoyl-CoA hydratase / 3-hydroxybutyryl-CoA epimerase: PFLUOLIPICF715335; 3-hydroxyacyl-CoA dehydrogenase / enoyl-CoA hydratase / 3-hydroxybutyryl-CoA epimerase / enoyl-CoA isomerase: fadB.
* (S)-3-Hydroxybutanoyl-CoA <=> (R)-3-Hydroxybutanoyl-CoA (R03276, EC 5.1.2.3). Catalysed by 3-hydroxyacyl-CoA dehydrogenase / enoyl-CoA hydratase / 3-hydroxybutyryl-CoA epimerase: PFLUOLIPICF715335; 3-hydroxyacyl-CoA dehydrogenase / enoyl-CoA hydratase / 3-hydroxybutyryl-CoA epimerase / enoyl-CoA isomerase: fadB.
* Maleic acid <=> Fumarate (R01087, EC 5.2.1.1). Catalysed by maleate isomerase: PFLUOLIPICF724390.
* 2-Hydroxyglutarate <=> 2-Hydroxyglutaryl-CoA. Acetyl-CoA + 2-Hydroxyglutarate <=> Acetate + 2-Hydroxyglutaryl-CoA (R04000, EC 2.8.3.12). Catalysed by glutaconate CoA-transferase, subunit B: PFLUOLIPICF701485.
* Succinyl-CoA <=> Succinate. Succinyl-CoA + Acetate <=> Acetyl-CoA + Succinate (R10343, EC 2.8.3.18). Catalysed by succinyl-CoA:acetate CoA-transferase: PFLUOLIPICF707695.
* meso-2,3-Butanediol <=> (R)-Acetoin. meso-2,3-Butanediol + NAD+ <=> (R)-Acetoin + NADH + H+ (R10505, EC 1.1.1.-). Catalysed by meso-butanediol dehydrogenase / (S,S)-butanediol dehydrogenase / diacetyl reductase: PFLUOLIPICF725640.
